# Cardiolipin Biosynthesis CL(i-13:0/i-16:0/i-14:0/a-21:0) (SMP0058333, PW059258)

Organism: Homo sapiens
Category: Disease

## Summary
Cardiolipin (CL) is an important component of the inner mitochondrial membrane where it constitutes about 20% of the total lipid composition. It is essential for the optimal function of numerous enzymes that are involved in mitochondrial energy metabolism. (Wikipedia) Cardiolipin biosynthesis occurs mainly in the mitochondria, but there also exists an alternative synthesis route for CDP-diacylglycerol that takes place in the endoplasmic reticulum. This second route may supplement this pathway. All membrane-localized enzymes are coloured dark green in the image. First, dihydroxyacetone phosphate (or glycerone phosphate) from glycolysis is used by the cytosolic enzyme glycerol-3-phosphate dehydrogenase [NAD(+)] to synthesize sn-glycerol 3-phosphate. Second, the mitochondrial outer membrane enzyme glycerol-3-phosphate acyltransferase esterifies an acyl-group to the sn-1 position of sn-glycerol 3-phosphate to form 1-acyl-sn-glycerol 3-phosphate (lysophosphatidic acid or LPA). Third, the enzyme 1-acyl-sn-glycerol-3-phosphate acyltransferase converts LPA into phosphatidic acid (PA or 1,2-diacyl-sn-glycerol 3-phosphate) by esterifying an acyl-group to the sn-2 position of the glycerol backbone. PA is then transferred to the inner mitochondrial membrane to continue cardiolipin synthesis. Fourth, magnesium-dependent phosphatidate cytidylyltransferase catalyzes the conversion of PA into CDP-diacylglycerol. Fifth, CDP-diacylglycerol--glycerol-3-phosphate 3-phosphatidyltransferase synthesizes phosphatidylglycerophosphate (PGP). Sixth, phosphatidylglycerophosphatase and protein-tyrosine phosphatase dephosphorylates PGP to form phosphatidylglycerol (PG). Last, cardiolipin synthase catalyzes the synthesis of cardiolipin by transferring a phosphatidyl group from a second CDP-diacylglycerol to PG. It requires a divalent metal cation cofactor. Newly synthesized cardiolipins undergo remodeling, a process carried out by the enzyme tafazzin. A mutated tafazzin gene disrupts this post-synthetic remodeling and causes Barth syndrome (BTHS), an X-linked human disease (PMID: 16973164). BTHS patients seem to lack acyl specificity and consequently, many potential cardiolipin species can exist (PMID: 16226238).

## Proteins
Phosphatidate cytidylyltransferase 2 (CDS2, O95674); Cardiolipin synthase (CRLS1, Q9UJA2); CDP-diacylglycerol--glycerol-3-phosphate 3-phosphatidyltransferase, mitochondrial (PGS1, Q32NB8); Glycerol-3-phosphate acyltransferase 1, mitochondrial (GPAM, Q9HCL2); Glycerol-3-phosphate dehydrogenase [NAD(+)], cytoplasmic (GPD1, P21695); Phosphatidylglycerophosphatase and protein-tyrosine phosphatase 1 (PTPMT1, Q8WUK0); 1-acyl-sn-glycerol-3-phosphate acyltransferase epsilon (AGPAT5, Q9NUQ2)

## Metabolites
CDP-DG(i-13:0/i-16:0); CDP-DG(i-14:0/a-21:0); CL(i-13:0/i-16:0/i-14:0/a-21:0); Coenzyme A; Cytidine monophosphate; Cytidine triphosphate; Dihydroxyacetone phosphate; Glycerol 3-phosphate; Hydrogen Ion; Isohexadecanoyl-CoA; Isotridecanoyl-CoA; LPA(i-13:0/0:0); NAD; NADH; PA(i-13:0/i-16:0); PG(i-13:0/i-16:0); PGP(i-13:0/i-16:0); Phosphate; Pyrophosphate; Water

## Reactions and transport
1. NADH + Dihydroxyacetone phosphate + Hydrogen Ion => NAD + Glycerol 3-phosphate; catalyst: Glycerol-3-phosphate dehydrogenase [NAD(+)], cytoplasmic (GPD1)
2. Isotridecanoyl-CoA + Glycerol 3-phosphate => Coenzyme A + LPA(i-13:0/0:0); catalyst: Glycerol-3-phosphate acyltransferase 1, mitochondrial (GPAM)
3. LPA(i-13:0/0:0) + Isohexadecanoyl-CoA => Coenzyme A + PA(i-13:0/i-16:0); catalyst: 1-acyl-sn-glycerol-3-phosphate acyltransferase epsilon (AGPAT5)
4. PA(i-13:0/i-16:0) + Cytidine triphosphate => CDP-DG(i-13:0/i-16:0) + Pyrophosphate; catalyst: Phosphatidate cytidylyltransferase 2 (CDS2); EC 2.7.7.41
5. CDP-DG(i-13:0/i-16:0) + Glycerol 3-phosphate => Cytidine monophosphate + PGP(i-13:0/i-16:0); catalyst: CDP-diacylglycerol--glycerol-3-phosphate 3-phosphatidyltransferase, mitochondrial (PGS1); EC 2.7.8.5
6. Water + PGP(i-13:0/i-16:0) => PG(i-13:0/i-16:0) + Phosphate; catalyst: Phosphatidylglycerophosphatase and protein-tyrosine phosphatase 1 (PTPMT1)
7. PG(i-13:0/i-16:0) + CDP-DG(i-14:0/a-21:0) => Cytidine monophosphate + CL(i-13:0/i-16:0/i-14:0/a-21:0); catalyst: Cardiolipin synthase (CRLS1)

## Linked pathways
Glycolysis via Dihydroxyacetone phosphate

## References
PMID 16678169, PMID 21173190, PMID 22409430, PMID 18238778, PMID 16460752, PMID 24549054, PMID 7772607, PMID 14702039, PMID 17974005